Path2Models BMID000000140540: Benzoate degradation
Organism: Alkalilimnicola ehrlichei (strain MLHE-1)
12 reactions and 15 genes.
The model assigns no subsystems; reactions are grouped by the KEGG pathway of their KEGG reaction, so a group may be only a fragment of its pathway. Arrows are two-way because the pipeline did not curate directions.

1. (S)-3-Hydroxybutanoyl-CoA hydro-lyase, EC 4.2.1.-, 4.2.1.116, 4.2.1.17, 4.2.1.55
   H2O + crotonoyl-CoA(4-) <-> (S)-3-hydroxybutanoyl-CoA(4-)  (intracellular)
   Genes: Mlg_2111 or MetaCyc_GHAX_1636_MONOMER
   KEGG R03026

2. (S)-3-Hydroxybutanoyl-CoA:NADP+ oxidoreductase, EC 1.1.1.157, 1.1.1.35
   H(+) + acetoacetyl-CoA(4-) + NADPH <-> (S)-3-hydroxybutanoyl-CoA(4-) + NADP(+)  (intracellular)
   Genes: Mlg_2111 or Mlg_2126
   KEGG R01976

3. Acetyl-CoA:acetyl-CoA C-acetyltransferase, EC 2.3.1.16, 2.3.1.9
   CoA + acetoacetyl-CoA(4-) <-> 2 acetyl-CoA(4-)  (intracellular)
   Genes: Mlg_0688 or Mlg_2706
   KEGG R00238

4. Succinyl-CoA:acetyl-CoA C-acyltransferase, EC 2.3.1.-, 2.3.1.16, 2.3.1.174
   CoA + 3-oxoadipyl-CoA(5-) <-> acetyl-CoA(4-) + succinyl-CoA(5-)  (intracellular)
   Genes: Mlg_2110 or Mlg_2125
   KEGG R00829

5. acetaldehyde:NAD+ oxidoreductase (CoA-acetylating), EC 1.2.1.10
   H(+) + NADH(2-) + acetyl-CoA(4-) <-> CoA + acetaldehyde + NAD(+)  (intracellular)
   Genes: Mlg_2461 or MetaCyc_GHAX_2413_MONOMER or MetaCyc_GHAX_2513_MONOMER
   KEGG R00228

6. 4-hydroxy-2-oxopentanoate pyruvate-lyase (acetaldehyde-forming), EC 4.1.3.39
   pyruvate + acetaldehyde <-> 4-hydroxy-2-oxopentanoate  (intracellular)
   Genes: Mlg_2462 or MetaCyc_GHAX_2514_MONOMER
   KEGG R00750

7. R02601, EC 4.2.1.-, 4.2.1.80
   H2O + 2-Hydroxy-2,4-pentadienoate <-> 4-hydroxy-2-oxopentanoate  (intracellular)
   Genes: Mlg_2460 or MetaCyc_GHAX_2512_MONOMER
   KEGG R02601

8. 2-Carboxy-2,5-dihydro-5-oxofuran-2-acetate lyase (decyclizing), EC 5.5.1.2
   H(+) + 3-carboxy-cis,cis-muconate(3-) <-> 2-(carboxylatomethyl)-5-oxo-2,5-dihydro-2-furoate(2-)  (intracellular)
   KEGG R03307

9. 4-Carboxymuconolactone carboxy-lyase, EC 4.1.1.44
   H(+) + 2-(carboxylatomethyl)-5-oxo-2,5-dihydro-2-furoate(2-) <-> CO(2) + 5-oxo-4,5-dihydro-2-furylacetate  (intracellular)
   Genes: MetaCyc_GHAX_1668_MONOMER
   KEGG R03470

10. 4-carboxymethylbut-3-en-4-olide enol-lactonohydrolase, EC 3.1.1.24
   H2O + 5-oxo-4,5-dihydro-2-furylacetate <-> H(+) + 3-oxoadipate  (intracellular)
   KEGG R02991

11. 4-Oxalocrotonate carboxy-lyase, EC 4.1.1.77
   H(+) + (3E)-2-oxohex-3-enedioate <-> CO(2) + 2-Hydroxy-2,4-pentadienoate  (intracellular)
   Genes: MetaCyc_GHAX_2512_MONOMER
   KEGG R02602

12. Protocatechuate:oxygen 3,4-oxidoreductase (decyclizing), EC 1.13.11.3
   2 H(+) + 3-carboxy-cis,cis-muconate(3-) <-> 3,4-dihydroxybenzoate + dioxygen  (intracellular)
   KEGG R01631

Genes: Mlg_2111, MetaCyc_GHAX_1636_MONOMER, Mlg_0688, Mlg_2706, Mlg_2462, MetaCyc_GHAX_2514_MONOMER, Mlg_2460, MetaCyc_GHAX_2512_MONOMER, Mlg_2110, Mlg_2125, Mlg_2461, MetaCyc_GHAX_2413_MONOMER, MetaCyc_GHAX_2513_MONOMER, Mlg_2126, MetaCyc_GHAX_1668_MONOMER